lipid IVA biosynthesis (P. putida) in an organism or community that the file does not name
Subsystem of GCA_000742135.1 (dienerlab/2026_strain_course), a genome-scale metabolic model of an organism or community that the file does not name. It holds 6 reactions and 6 genes.

1. (R)-3-Hydroxytetradecanoly-[acyl-carrier-protein]:UDP-N-acetyl-glucosamine 3-O-(3-hydroxytetradecanoyl)transferase (rxn06729_c0), EC 2.3.1.129
   UDP-N-acetylglucosamine + HMA -> UDP-3-O-(beta-hydroxymyristoyl)-N-acetylglucosamine + ACP  (cytosol)
   Genes: KN046818_1_651

2. UDP-3-O-[(3R)-3-hydroxymyristoyl]-N-acetylglucosamine amidohydrolase (rxn03146_c0), EC 3.5.1.108
   H2O + UDP-3-O-(beta-hydroxymyristoyl)-N-acetylglucosamine <-> Acetate + UDP-3-O-(beta-hydroxymyristoyl)-D-glucosamine  (cytosol)
   Genes: KN046818_1_557

3. (3R)-3-hydroxymyristoyl-[acyl-carrier protein]:UDP-3-O-[(3R)-3-hydroxymyristoyl]-alpha-D-glucosamine N-acetyltransferase (rxn06723_c0), EC 2.3.1.191
   UDP-3-O-(beta-hydroxymyristoyl)-D-glucosamine + HMA -> H+ + UDP-2,3-bis(3-hydroxytetradecanoyl)glucosamine + ACP  (cytosol)
   Genes: KN046818_1_649

4. UDP-2,3-bis[(3R)-3-hydroxymyristoyl]-alpha-D-glucosamine 2,3-bis[(3R)-3-hydroxymyristoyl]-beta-D-glucosaminyl 1-phosphate phosphohydrolase (rxn03130_c0), EC 3.6.1.54
   H2O + UDP-2,3-bis(3-hydroxytetradecanoyl)glucosamine -> 2 H+ + UMP + Lipid X  (cytosol)
   Genes: KN046818_1_955

5. UDP-2,3-bis(3-hydroxytetradecanoyl)glucosamine:2,3-bis-(3-hydroxytetradecanoyl)-alpha-D-glucosaminyl-1-phosphate 2,3-bis(3-hydroxytetradecanoyl)-glucosaminyltransferase (rxn03159_c0), EC 2.4.1.182
   UDP-2,3-bis(3-hydroxytetradecanoyl)glucosamine + Lipid X <-> UDP + Lipid A disaccharide  (cytosol)
   Genes: KN046818_1_652

6. ATP:2,3,2',3'-tetrakis(3-hydroxytetradecanoyl)-D-glucosaminyl-beta-D-1,6-glucosaminyl-alpha-phosphate 4-O'-phosphotransferase (rxn03181_c0), EC 2.7.1.130
   ATP + Lipid A disaccharide -> H+ + ADP + Lipid IV(A)  (cytosol)
   Genes: KN046818_1_1419

Genes: KN046818_1_955, KN046818_1_557, KN046818_1_652, KN046818_1_1419, KN046818_1_649, KN046818_1_651